Pathway: Microbial metabolism in diverse environments - Alteromonas australica DE170 (part 1 of 2)
KEGG pathway aaus01120
Organism: Alteromonas australica DE170 (Prokaryotes > Bacteria > other Gammaproteobacteria > Alteromonas)
The steps and any description are KEGG's general ones. This genome's genes are matched to them by orthology.
Class: Pathway map

Pentose phosphate pathway, non-oxidative phase, fructose-6P => ribose-5P (module M00007, complete in this genome)
(1) D-Fructose 6-phosphate + D-Glyceraldehyde 3-phosphate <=> D-Erythrose 4-phosphate + D-Xylulose 5-phosphate (R01067, EC 2.2.1.1). Catalysed by transketolase: EP12_04125, EP12_14460.
(2) D-Erythrose 4-phosphate + D-Fructose 6-phosphate <=> Sedoheptulose 7-phosphate + D-Glyceraldehyde 3-phosphate. Sedoheptulose 7-phosphate + D-Glyceraldehyde 3-phosphate <=> D-Erythrose 4-phosphate + D-Fructose 6-phosphate (R08575, EC 2.2.1.2). Catalysed by transaldolase: EP12_14480, EP12_15295.
(3) Sedoheptulose 7-phosphate + D-Glyceraldehyde 3-phosphate <=> D-Ribose 5-phosphate + D-Xylulose 5-phosphate (R01641, EC 2.2.1.1). Catalysed by transketolase: EP12_04125, EP12_14460.
(4) D-Xylulose 5-phosphate <=> D-Ribulose 5-phosphate. D-Ribulose 5-phosphate <=> D-Xylulose 5-phosphate (R01529, EC 5.1.3.1). Catalysed by ribulose-phosphate 3-epimerase: EP12_02310.
(5) D-Ribulose 5-phosphate <=> D-Ribose 5-phosphate. D-Ribose 5-phosphate <=> D-Ribulose 5-phosphate (R01056, EC 5.3.1.6). Catalysed by ribose 5-phosphate isomerase A: EP12_14815.

CAM (Crassulacean acid metabolism), dark (module M00168, complete in this genome)
(1) Phosphoenolpyruvate + CO2 <=> Oxaloacetate. Orthophosphate + Oxaloacetate <=> H2O + Phosphoenolpyruvate + CO2 (R00345, EC 4.1.1.31). Catalysed by phosphoenolpyruvate carboxylase: EP12_16975.
(2) Oxaloacetate <=> (S)-Malate. (S)-Malate + NAD+ <=> Oxaloacetate + NADH + H+ (R00342, EC 1.1.1.37). Catalysed by malate dehydrogenase: EP12_16995.

Pentose phosphate pathway (Pentose phosphate cycle) (module M00004, partly present)
(1) beta-D-Glucose 6-phosphate <=> D-Glucono-1,5-lactone 6-phosphate. beta-D-Glucose 6-phosphate + NADP+ <=> D-Glucono-1,5-lactone 6-phosphate + NADPH + H+ (R02736, EC 1.1.1.363, 1.1.1.49). Catalysed by glucose-6-phosphate 1-dehydrogenase: EP12_12190. Alternatively: beta-D-Glucose 6-phosphate + NAD+ <=> D-Glucono-1,5-lactone 6-phosphate + NADH + H+ (R10907, EC 1.1.1.363). Catalysed by glucose-6-phosphate 1-dehydrogenase: EP12_12190.
(2) D-Glucono-1,5-lactone 6-phosphate <=> 6-Phospho-D-gluconate. Reaction R02035. No gene is listed for this step.
(3) 6-Phospho-D-gluconate <=> D-Ribulose 5-phosphate. 6-Phospho-D-gluconate + NADP+ <=> D-Ribulose 5-phosphate + CO2 + NADPH + H+ (R01528, EC 1.1.1.44). Catalysed by 6-phosphogluconate dehydrogenase: EP12_12135. Alternatively: 6-Phospho-D-gluconate + NAD+ <=> D-Ribulose 5-phosphate + CO2 + NADH + H+ (R10221, EC 1.1.1.343). Catalysed by 6-phosphogluconate dehydrogenase: EP12_12135.
(4) D-Ribulose 5-phosphate <=> D-Xylulose 5-phosphate. Reaction R01529 (EP12_02310), as in step 4 of module M00007.
(5) From the product of step 3: D-Ribulose 5-phosphate <=> D-Ribose 5-phosphate. Reaction R01056 (EP12_14815), as in step 5 of module M00007.
(6) D-Ribose 5-phosphate + D-Xylulose 5-phosphate <=> Sedoheptulose 7-phosphate + D-Glyceraldehyde 3-phosphate. Reaction R01641 (EP12_04125, EP12_14460), as in step 3 of module M00007.
(7) Sedoheptulose 7-phosphate + D-Glyceraldehyde 3-phosphate <=> D-Erythrose 4-phosphate + D-Fructose 6-phosphate. Reaction R08575 (EP12_14480, EP12_15295), as in step 2 of module M00007.
(8) D-Erythrose 4-phosphate + D-Xylulose 5-phosphate <=> D-Fructose 6-phosphate + D-Glyceraldehyde 3-phosphate. Reaction R01067 (EP12_04125, EP12_14460), as in step 1 of module M00007.
(9) D-Fructose 6-phosphate <=> alpha-D-Glucose 6-phosphate. alpha-D-Glucose 6-phosphate <=> D-Fructose 6-phosphate (R13199, EC 5.3.1.9). Catalysed by glucose-6-phosphate isomerase: EP12_15300.
(10) alpha-D-Glucose 6-phosphate <=> beta-D-Glucose 6-phosphate (R02739, EC 5.1.3.15, 5.3.1.9). Catalysed by glucose-6-phosphate 1-epimerase: EP12_12160; glucose-6-phosphate isomerase: EP12_15300.

Reductive pentose phosphate cycle (Calvin cycle) (module M00165, partly present)
(1) CO2 + D-Ribulose 1,5-bisphosphate <=> 3-Phospho-D-glycerate. Reaction R00024. No gene is listed for this step.
(2) 3-Phospho-D-glycerate <=> 3-Phospho-D-glyceroyl phosphate. ATP + 3-Phospho-D-glycerate <=> ADP + 3-Phospho-D-glyceroyl phosphate (R01512, EC 2.7.2.3). Catalysed by phosphoglycerate kinase: EP12_04135.
(3) 3-Phospho-D-glyceroyl phosphate <=> D-Glyceraldehyde 3-phosphate. D-Glyceraldehyde 3-phosphate + Orthophosphate + NAD+ <=> 3-Phospho-D-glyceroyl phosphate + NADH + H+ (R01061, EC 1.2.1.12). Catalysed by glyceraldehyde 3-phosphate dehydrogenase (phosphorylating): EP12_12120.
(4) D-Glyceraldehyde 3-phosphate <=> Glycerone phosphate (R01015, EC 5.3.1.1). Catalysed by triosephosphate isomerase (TIM): EP12_09400, EP12_15960.
(5) D-Glyceraldehyde 3-phosphate + Glycerone phosphate <=> D-Fructose 1,6-bisphosphate. D-Fructose 1,6-bisphosphate <=> Glycerone phosphate + D-Glyceraldehyde 3-phosphate (R01068, EC 4.1.2.13). Catalysed by fructose-bisphosphate aldolase, class I: EP12_04140, EP12_15915.
(6) D-Fructose 1,6-bisphosphate <=> D-Fructose 6-phosphate. D-Fructose 1,6-bisphosphate + H2O <=> D-Fructose 6-phosphate + Orthophosphate (R00762, EC 3.1.3.11). Catalysed by fructose-1,6-bisphosphatase I: EP12_01045, EP12_15965, EP12_15970.
(7) D-Fructose 6-phosphate + D-Glyceraldehyde 3-phosphate <=> D-Erythrose 4-phosphate + D-Xylulose 5-phosphate. Reaction R01067 (EP12_04125, EP12_14460), as in step 1 of module M00007.
(8) D-Erythrose 4-phosphate + Glycerone phosphate <=> Sedoheptulose 1,7-bisphosphate. Sedoheptulose 1,7-bisphosphate <=> Glycerone phosphate + D-Erythrose 4-phosphate (R01829, EC 4.1.2.13). Catalysed by fructose-bisphosphate aldolase, class I: EP12_04140, EP12_15915.
(9) From the product of step 7: D-Erythrose 4-phosphate + D-Fructose 6-phosphate <=> Sedoheptulose 7-phosphate + D-Glyceraldehyde 3-phosphate. Reaction R08575 (EP12_14480, EP12_15295), as in step 2 of module M00007.
(10) From the product of step 8: Sedoheptulose 1,7-bisphosphate <=> Sedoheptulose 7-phosphate. Reaction R01845. No gene is listed for this step.
(11) Sedoheptulose 7-phosphate + D-Glyceraldehyde 3-phosphate <=> D-Ribose 5-phosphate + D-Xylulose 5-phosphate. Reaction R01641 (EP12_04125, EP12_14460), as in step 3 of module M00007.
(12) D-Ribose 5-phosphate <=> D-Ribulose 5-phosphate. Reaction R01056 (EP12_14815), as in step 5 of module M00007.
(13) From the product of step 11: D-Xylulose 5-phosphate <=> D-Ribulose 5-phosphate. Reaction R01529 (EP12_02310), as in step 4 of module M00007.
(14) D-Ribulose 5-phosphate <=> D-Ribulose 1,5-bisphosphate. Reaction R01523. No gene is listed for this step.

Reductive citrate cycle (Arnon-Buchanan cycle) (module M00173, partly present)
(1) Acetyl-CoA <=> Pyruvate. Reaction R01196 or R10866. No gene is listed for this step.
(2) Pyruvate <=> Phosphoenolpyruvate. Reaction R00199 or R00206. No gene is listed for this step.
(3) Phosphoenolpyruvate <=> Oxaloacetate. Reaction R00345 (EP12_16975), as in step 1 of module M00168.
(4) Oxaloacetate <=> (S)-Malate. Reaction R00342 (EP12_16995), as in step 2 of module M00168.
(5) (S)-Malate <=> Fumarate. (S)-Malate <=> Fumarate + H2O (R01082, EC 4.2.1.2). Catalysed by fumarate hydratase, class I: EP12_10160; fumarate hydratase, class II: aspA (EP12_15765).
(6) Fumarate <=> Succinate. Quinone + Succinate <=> Hydroquinone + Fumarate (R02164, EC 1.3.5.1). Catalysed by succinate dehydrogenase flavoprotein subunit: sdhA (EP12_09720); succinate dehydrogenase iron-sulfur subunit: sdhB (EP12_09725); succinate dehydrogenase cytochrome b subunit: EP12_09710; succinate dehydrogenase membrane anchor subunit: sdhD (EP12_09715).
(7) Succinate <=> Succinyl-CoA. ATP + Succinate + CoA <=> ADP + Orthophosphate + Succinyl-CoA (R00405, EC 6.2.1.5). Catalysed by succinyl-CoA synthetase alpha subunit: EP12_09745; succinyl-CoA synthetase beta subunit: sucC (EP12_09740).
(8) Succinyl-CoA <=> 2-Oxoglutarate. Reaction R01197. No gene is listed for this step.
(9) 2-Oxoglutarate <=> Isocitrate. Isocitrate + NADP+ <=> 2-Oxoglutarate + CO2 + NADPH + H+ (R00267, EC 1.1.1.42). Catalysed by isocitrate dehydrogenase: EP12_09220.
(10) Isocitrate <=> cis-Aconitate. Isocitrate <=> cis-Aconitate + H2O (R01900, EC 4.2.1.3). Catalysed by aconitate hydratase: acnA (EP12_02030); aconitate hydratase 2 / 2-methylisocitrate dehydratase: EP12_03700, EP12_03715.
(11) cis-Aconitate <=> Citrate. Citrate <=> cis-Aconitate + H2O (R01325, EC 4.2.1.3). Catalysed by aconitate hydratase: acnA; aconitate hydratase 2 / 2-methylisocitrate dehydratase: EP12_03700, EP12_03715.
(12) Citrate <=> (3S)-Citryl-CoA. Reaction R01322. No gene is listed for this step.
(13) (3S)-Citryl-CoA <=> Oxaloacetate + Acetyl-CoA. Reaction R00354. No gene is listed for this step.

Formaldehyde assimilation, serine pathway (module M00346, partly present)
(1) Glycine <=> L-Serine. 5,10-Methylenetetrahydrofolate + Glycine + H2O <=> Tetrahydrofolate + L-Serine (R00945, EC 2.1.2.1). Catalysed by glycine hydroxymethyltransferase: glyA (EP12_13195).
(2) L-Serine <=> Hydroxypyruvate. L-Serine + Glyoxylate <=> Hydroxypyruvate + Glycine (R00588, EC 2.6.1.45). Catalysed by alanine-glyoxylate transaminase / serine-glyoxylate transaminase / serine-pyruvate transaminase: EP12_10230.
(3) Hydroxypyruvate <=> D-Glycerate. D-Glycerate + NAD+ <=> Hydroxypyruvate + NADH + H+ (R01388, EC 1.1.1.29). Catalysed by glycerate dehydrogenase: EP12_19725.
(4) D-Glycerate <=> 2-Phospho-D-glycerate. Reaction R08572. No gene is listed for this step.
(5) 2-Phospho-D-glycerate <=> Phosphoenolpyruvate. 2-Phospho-D-glycerate <=> Phosphoenolpyruvate + H2O (R00658, EC 4.2.1.11). Catalysed by enolase 1/2/3: eno (EP12_04525).
(6) Phosphoenolpyruvate <=> Oxaloacetate. Reaction R00345 (EP12_16975), as in step 1 of module M00168.
(7) Oxaloacetate <=> (S)-Malate. Reaction R00342 (EP12_16995), as in step 2 of module M00168.
(8) (S)-Malate <=> L-Malyl-CoA. Reaction R01256. No gene is listed for this step.
(9) L-Malyl-CoA <=> Glyoxylate. Reaction R00473. No gene is listed for this step.
(10) Glyoxylate <=> Glycine. Reaction R00588 (EP12_10230), as in step 2 of module M00346.

Methylcitrate cycle (module M00982, partly present)
(1) Oxaloacetate + Propanoyl-CoA <=> 2-Methylcitrate. 2-Methylcitrate + CoA <=> Propanoyl-CoA + Oxaloacetate + H2O (R00931, EC 2.3.3.5). Catalysed by 2-methylcitrate synthase: EP12_15475.
(2) 2-Methylcitrate <=> 2-Methyl-trans-aconitate. Reaction R11263. No gene is listed for this step.
(3) 2-Methyl-trans-aconitate <=> (Z)-But-2-ene-1,2,3-tricarboxylate (R11264, EC 5.3.3.-). Catalysed by 2-methylaconitate isomerase: EP12_15485.
(4) (Z)-But-2-ene-1,2,3-tricarboxylate <=> (2S,3R)-3-Hydroxybutane-1,2,3-tricarboxylate. (2S,3R)-3-Hydroxybutane-1,2,3-tricarboxylate <=> (Z)-But-2-ene-1,2,3-tricarboxylate + H2O (R04425, EC 4.2.1.99). Catalysed by aconitate hydratase 2 / 2-methylisocitrate dehydratase: EP12_03700, EP12_03715; aconitate hydratase A / 2-methylisocitrate dehydratase: acnA.
(5) (2S,3R)-3-Hydroxybutane-1,2,3-tricarboxylate <=> Succinate. (2S,3R)-3-Hydroxybutane-1,2,3-tricarboxylate <=> Pyruvate + Succinate (R00409, EC 4.1.3.30). Catalysed by isocitrate/methylisocitrate lyase: EP12_13760; methylisocitrate lyase: prpB (EP12_15470).
(6) Succinate <=> Fumarate. Reaction R02164 (sdhA, sdhB, EP12_09710, sdhD), as in step 6 of module M00173.
(7) Fumarate <=> (S)-Malate. Reaction R01082 (EP12_10160, aspA), as in step 5 of module M00173.
(8) (S)-Malate <=> Oxaloacetate. Reaction R00342 (EP12_16995), as in step 2 of module M00168.

Assimilatory sulfate reduction, sulfate => H2S (module M00176, partly present)
(1) Sulfate <=> Adenylyl sulfate. ATP + Sulfate <=> Diphosphate + Adenylyl sulfate (R00529, EC 2.7.7.4). Catalysed by sulfate adenylyltransferase subunit 2: EP12_06260.
(2) Adenylyl sulfate <=> 3'-Phosphoadenylyl sulfate. ATP + Adenylyl sulfate <=> ADP + 3'-Phosphoadenylyl sulfate (R00509, EC 2.7.1.25). Catalysed by adenylylsulfate kinase: EP12_06255.
(3) 3'-Phosphoadenylyl sulfate <=> Sulfite. Thioredoxin + 3'-Phosphoadenylyl sulfate <=> Thioredoxin disulfide + Sulfite + Adenosine 3',5'-bisphosphate (R02021, EC 1.8.4.8). Catalysed by phosphoadenosine phosphosulfate reductase: EP12_16550.
(4) Sulfite <=> Hydrogen sulfide. Hydrogen sulfide + 3 NADP+ + 3 H2O <=> Sulfite + 3 NADPH + 3 H+ (R00858, EC 1.8.1.2). Catalysed by sulfite reductase (NADPH) flavoprotein alpha-component: EP12_16560; sulfite reductase (NADPH) hemoprotein beta-component: EP12_16555.

Galacturonate degradation, bacteria, galacturonate => pyruvate + glyceraldehyde-3P (module M00631, partly present)
(1) D-Galacturonate <=> D-Tagaturonate (R01983, EC 5.3.1.12). Catalysed by glucuronate isomerase: EP12_12320.
(2) D-Tagaturonate <=> D-Altronate. Reaction R02555. No gene is listed for this step.
(3) D-Altronate <=> 2-Dehydro-3-deoxy-D-gluconate. D-Altronate <=> 2-Dehydro-3-deoxy-D-gluconate + H2O (R01540, EC 4.2.1.7). Catalysed by altronate hydrolase: EP12_12315.
(4) 2-Dehydro-3-deoxy-D-gluconate <=> 2-Dehydro-3-deoxy-6-phospho-D-gluconate. ATP + 2-Dehydro-3-deoxy-D-gluconate <=> ADP + 2-Dehydro-3-deoxy-6-phospho-D-gluconate (R01541, EC 2.7.1.45). Catalysed by 2-dehydro-3-deoxygluconokinase: EP12_12330, EP12_15610, EP12_16375.
(5) 2-Dehydro-3-deoxy-6-phospho-D-gluconate <=> Pyruvate + D-Glyceraldehyde 3-phosphate. 2-Dehydro-3-deoxy-6-phospho-D-gluconate <=> D-Glyceraldehyde 3-phosphate + Pyruvate (R05605, EC 4.1.2.14). Catalysed by 2-dehydro-3-deoxyphosphogluconate aldolase / (4S)-4-hydroxy-2-oxoglutarate aldolase: EP12_12170, EP12_16370.

Assimilatory nitrate reduction, nitrate => ammonia (module M00531, partly present)
(1) Nitrate <=> Nitrite. Nitrite + Acceptor + H2O <=> Nitrate + Reduced acceptor (R00798, EC 1.7.99.-). Catalysed by assimilatory nitrate reductase catalytic subunit: EP12_03380.
(2) Nitrite <=> Ammonia. Ammonia + 3 NAD+ + 2 H2O <=> Nitrite + 3 NADH + 3 H+ (R00787, EC 1.7.1.15). Catalysed by nitrite reductase (NADH) large subunit: EP12_03370; nitrite reductase (NADH) small subunit: EP12_03375.

Further reactions
  Acetyl-CoA <=> Malonyl-CoA. ATP + Acetyl-CoA + HCO3- <=> ADP + Orthophosphate + Malonyl-CoA (R00742, EC 6.4.1.2). Catalysed by acetyl-CoA carboxylase, biotin carboxylase subunit: EP12_19220; acetyl-CoA carboxylase carboxyl transferase subunit alpha: EP12_04905; acetyl-CoA carboxylase carboxyl transferase subunit beta: EP12_12605; acetyl-CoA carboxylase biotin carboxyl carrier protein: EP12_19215.
  3-Hydroxypropionyl-CoA <=> Propenoyl-CoA. 3-Hydroxypropionyl-CoA <=> Propenoyl-CoA + H2O (R03045, EC 4.2.1.17). Catalysed by 3-hydroxyacyl-CoA dehydrogenase / enoyl-CoA hydratase / 3-hydroxybutyryl-CoA epimerase: fadJ (EP12_06325); 3-hydroxyacyl-CoA dehydrogenase / enoyl-CoA hydratase / 3-hydroxybutyryl-CoA epimerase / enoyl-CoA isomerase: fadB (EP12_02960).
  Crotonoyl-CoA <=> (S)-3-Hydroxybutanoyl-CoA. (S)-3-Hydroxybutanoyl-CoA <=> Crotonoyl-CoA + H2O (R03026, EC 4.2.1.17). Catalysed by 3-hydroxyacyl-CoA dehydrogenase / enoyl-CoA hydratase / 3-hydroxybutyryl-CoA epimerase: fadJ; 3-hydroxyacyl-CoA dehydrogenase / enoyl-CoA hydratase / 3-hydroxybutyryl-CoA epimerase / enoyl-CoA isomerase: fadB.
  (S)-3-Hydroxybutanoyl-CoA <=> Acetoacetyl-CoA. (S)-3-Hydroxybutanoyl-CoA + NAD+ <=> Acetoacetyl-CoA + NADH + H+ (R01975, EC 1.1.1.35). Catalysed by 3-hydroxyacyl-CoA dehydrogenase / enoyl-CoA hydratase / 3-hydroxybutyryl-CoA epimerase: fadJ; 3-hydroxyacyl-CoA dehydrogenase / enoyl-CoA hydratase / 3-hydroxybutyryl-CoA epimerase / enoyl-CoA isomerase: fadB.
  Acetoacetyl-CoA <=> Acetyl-CoA. 2 Acetyl-CoA <=> CoA + Acetoacetyl-CoA (R00238, EC 2.3.1.16, 2.3.1.9). Catalysed by acetyl-CoA C-acetyltransferase: EP12_08515; acetyl-CoA acyltransferase: fadA (EP12_02955), EP12_06320.
  Oxaloacetate + Acetyl-CoA <=> Citrate. Citrate + CoA <=> Acetyl-CoA + H2O + Oxaloacetate (R00351, EC 2.3.3.1, 2.3.3.5). Catalysed by citrate synthase: gltA (EP12_09705); 2-methylcitrate synthase: EP12_15475.
  Isocitrate <=> Oxalosuccinate. Isocitrate + NADP+ <=> Oxalosuccinate + NADPH + H+ (R01899, EC 1.1.1.42). Catalysed by isocitrate dehydrogenase: EP12_09220.
  Oxalosuccinate <=> 2-Oxoglutarate. Oxalosuccinate <=> 2-Oxoglutarate + CO2 (R00268, EC 1.1.1.42). Catalysed by isocitrate dehydrogenase: EP12_09220.
  2-Oxoglutarate <=> L-Glutamate. L-Glutamate + NADP+ + H2O <=> 2-Oxoglutarate + Ammonia + NADPH + H+ (R00248, EC 1.4.1.13, 1.4.1.4). Catalysed by glutamate dehydrogenase (NADP+): EP12_09430; glutamate synthase (NADPH) large chain: gltB (EP12_15525); glutamate synthase (NADPH) small chain: EP12_15530.
  5-Oxopentanoate <=> Glutarate. 5-Oxopentanoate + NAD+ + H2O <=> Glutarate + NADH + H+ (R02401, EC 1.2.1.20). Catalysed by succinate-semialdehyde dehydrogenase / glutarate-semialdehyde dehydrogenase: EP12_19420.
  L-Lysine <=> D-Lysine (R00460, EC 5.1.1.10). Catalysed by amino-acid racemase: EP12_19560.
  (R)-2-Hydroxyglutarate <=> 2-Oxoglutarate (R13036, EC 1.1.-.-). Catalysed by (R)-2-hydroxyglutarate dehydrogenase: EP12_09180.
  5-Carboxy-2-pentenoyl-CoA <=> (3S)-3-Hydroxyadipyl-CoA. 5-Carboxy-2-pentenoyl-CoA + H2O <=> (3S)-3-Hydroxyadipyl-CoA (R06942, EC 4.2.1.17). Catalysed by 3-hydroxyacyl-CoA dehydrogenase / enoyl-CoA hydratase / 3-hydroxybutyryl-CoA epimerase: fadJ; 3-hydroxyacyl-CoA dehydrogenase / enoyl-CoA hydratase / 3-hydroxybutyryl-CoA epimerase / enoyl-CoA isomerase: fadB.
  (3S)-3-Hydroxyadipyl-CoA <=> 3-Oxoadipyl-CoA. (3S)-3-Hydroxyadipyl-CoA + NAD+ <=> 3-Oxoadipyl-CoA + NADH + H+ (R06941, EC 1.1.1.157, 1.1.1.35). Catalysed by 3-hydroxybutyryl-CoA dehydrogenase: EP12_16050; 3-hydroxyacyl-CoA dehydrogenase / enoyl-CoA hydratase / 3-hydroxybutyryl-CoA epimerase: fadJ; 3-hydroxyacyl-CoA dehydrogenase / enoyl-CoA hydratase / 3-hydroxybutyryl-CoA epimerase / enoyl-CoA isomerase: fadB.
  3-Oxoadipyl-CoA <=> Succinyl-CoA. Succinyl-CoA + Acetyl-CoA <=> CoA + 3-Oxoadipyl-CoA (R00829, EC 2.3.1.16). Catalysed by acetyl-CoA acyltransferase: fadA, EP12_06320.
  Acetate <=> Acetyl phosphate. ATP + Acetate <=> ADP + Acetyl phosphate (R00315, EC 2.7.2.1). Catalysed by acetate kinase: EP12_07575.
  Acetate <=> Acetyl-CoA. ATP + Acetate + CoA <=> AMP + Diphosphate + Acetyl-CoA (R00235, EC 6.2.1.1). Catalysed by acetyl-CoA synthetase: EP12_17115.
  10-Formyltetrahydrofolate <=> 5,10-Methenyltetrahydrofolate. 5,10-Methenyltetrahydrofolate + H2O <=> 10-Formyltetrahydrofolate + H+ (R01655, EC 3.5.4.9). Catalysed by methylenetetrahydrofolate dehydrogenase (NADP+) / methenyltetrahydrofolate cyclohydrolase: EP12_13495.
  5,10-Methenyltetrahydrofolate <=> 5,10-Methylenetetrahydrofolate. 5,10-Methylenetetrahydrofolate + NADP+ <=> 5,10-Methenyltetrahydrofolate + NADPH (R01220, EC 1.5.1.5). Catalysed by methylenetetrahydrofolate dehydrogenase (NADP+) / methenyltetrahydrofolate cyclohydrolase: EP12_13495.
  5,10-Methylenetetrahydrofolate <=> 5-Methyltetrahydrofolate. 5-Methyltetrahydrofolate + NAD+ <=> 5,10-Methylenetetrahydrofolate + NADH + H+ (R07168, EC 1.5.1.54). Catalysed by methylenetetrahydrofolate reductase (NADH): metF (EP12_17750).
  5-Amino-6-(1-D-ribitylamino)uracil <=> 5-Amino-5-(4-hydroxybenzyl)-6-(D-ribitylimino)-5,6-dihydrouracil. 5-Amino-6-(1-D-ribitylamino)uracil + L-Tyrosine + S-Adenosyl-L-methionine <=> 5-Amino-5-(4-hydroxybenzyl)-6-(D-ribitylimino)-5,6-dihydrouracil + Iminoglycine + L-Methionine + 5'-Deoxyadenosine (R12161, EC 2.5.1.147). Catalysed by FO synthase: EP12_00555.
  5-Amino-5-(4-hydroxybenzyl)-6-(D-ribitylimino)-5,6-dihydrouracil <=> 7,8-Didemethyl-8-hydroxy-5-deazariboflavin. 5-Amino-5-(4-hydroxybenzyl)-6-(D-ribitylimino)-5,6-dihydrouracil + S-Adenosyl-L-methionine <=> 7,8-Didemethyl-8-hydroxy-5-deazariboflavin + Ammonia + L-Methionine + 5'-Deoxyadenosine (R12162, EC 4.3.1.32). Catalysed by FO synthase: EP12_00555.
  Coenzyme F420-0 <=> Coenzyme F420-1. Coenzyme F420-0 + GTP + L-Glutamate <=> Coenzyme F420-1 + GDP + Orthophosphate (R09399, EC 6.3.2.31). Catalysed by coenzyme F420-0:L-glutamate ligase / coenzyme F420-1:gamma-L-glutamate ligase: EP12_00535.
  Coenzyme F420-1 <=> Coenzyme F420. Coenzyme F420-1 + GTP + L-Glutamate <=> Coenzyme F420 + GDP + Orthophosphate (R09400, EC 6.3.2.34). Catalysed by coenzyme F420-0:L-glutamate ligase / coenzyme F420-1:gamma-L-glutamate ligase: EP12_00535.
  (2R)-3-Sulfolactate <=> 3-Sulfopyruvate. (2R)-3-Sulfolactate + NAD+ <=> 3-Sulfopyruvate + NADH + H+ (R07136, EC 1.1.1.37). Catalysed by malate dehydrogenase: EP12_16995.
  D-Galactonate <=> 2-Dehydro-3-deoxy-D-galactonate. D-Galactonate <=> 2-Dehydro-3-deoxy-D-galactonate + H2O (R03033, EC 4.2.1.6). Catalysed by galactonate dehydratase: EP12_03475.
  L-Aspartate <=> 4-Phospho-L-aspartate. ATP + L-Aspartate <=> ADP + 4-Phospho-L-aspartate (R00480, EC 2.7.2.4). Catalysed by aspartate kinase: EP12_03725; bifunctional aspartokinase / homoserine dehydrogenase 1: thrA (EP12_15325).
  4-Phospho-L-aspartate <=> L-Aspartate 4-semialdehyde. L-Aspartate 4-semialdehyde + Orthophosphate + NADP+ <=> 4-Phospho-L-aspartate + NADPH + H+ (R02291, EC 1.2.1.11). Catalysed by aspartate-semialdehyde dehydrogenase: EP12_06980.
  3-Oxopropanoate <=> Acetyl-CoA. 3-Oxopropanoate + CoA + NAD+ <=> Acetyl-CoA + CO2 + NADH + H+ (R00705, EC 1.2.1.18, 1.2.1.27). Catalysed by malonate-semialdehyde dehydrogenase (acetylating) / methylmalonate-semialdehyde dehydrogenase: EP12_00585, EP12_09870.
  3-Oxopropanoate <=> Acetyl-CoA. 3-Oxopropanoate + CoA + NADP+ <=> Acetyl-CoA + CO2 + NADPH + H+ (R00706, EC 1.2.1.18). Catalysed by malonate-semialdehyde dehydrogenase (acetylating) / methylmalonate-semialdehyde dehydrogenase: EP12_00585, EP12_09870.
  D-Fructose 6-phosphate <=> D-Fructose 1,6-bisphosphate. ATP + D-Fructose 6-phosphate <=> ADP + D-Fructose 1,6-bisphosphate (R00756, EC 2.7.1.11). Catalysed by 6-phosphofructokinase 1: EP12_09950.
  6-Phospho-D-gluconate <=> 2-Dehydro-3-deoxy-6-phospho-D-gluconate. 6-Phospho-D-gluconate <=> 2-Dehydro-3-deoxy-6-phospho-D-gluconate + H2O (R02036, EC 4.2.1.12). Catalysed by phosphogluconate dehydratase: EP12_12180.
  (S)-Malate <=> Pyruvate + CO2. (S)-Malate + NADP+ <=> Pyruvate + CO2 + NADPH + H+ (R00216, EC 1.1.1.40). Catalysed by malate dehydrogenase (oxaloacetate-decarboxylating)(NADP+): EP12_17740.
  3-(Methylthio)propanoyl-CoA <=> 3-(Methylthio)acryloyl-CoA. 3-(Methylthio)propanoyl-CoA + Acceptor <=> 3-(Methylthio)acryloyl-CoA + Reduced acceptor (R11130, EC 1.3.99.41). Catalysed by 3-(methylsulfanyl)propanoyl-CoA dehydrogenase: EP12_08775.
  Acetaldehyde <=> Acetate. Acetaldehyde + NAD+ + H2O <=> Acetate + NADH + H+ (R00710, EC 1.2.1.3). Catalysed by aldehyde dehydrogenase (NAD+): EP12_02740.
  Glycolate <=> Glyoxylate. Glycolate + NAD+ <=> Glyoxylate + NADH + H+ (R00717, EC 1.1.1.29). Catalysed by glycerate dehydrogenase: EP12_19725.
  Fumarate + Acetoacetate <=> 4-Fumarylacetoacetate. Acetoacetate + Fumarate <=> 4-Fumarylacetoacetate + H2O (R01364, EC 3.7.1.2). Catalysed by fumarylacetoacetate (FAA) hydrolase: EP12_05570.
  (S)-Malate <=> Glyoxylate. (S)-Malate + CoA <=> Acetyl-CoA + H2O + Glyoxylate (R00472, EC 2.3.3.9). Catalysed by malate synthase: EP12_13770.
  Pyruvate <=> Phosphoenolpyruvate. ATP + Pyruvate <=> ADP + Phosphoenolpyruvate (R00200, EC 2.7.1.40). Catalysed by pyruvate kinase: EP12_12200.
  Pyruvate <=> Acetyl-CoA. Pyruvate + CoA + NAD+ <=> Acetyl-CoA + CO2 + NADH + H+ (R00209, EC 1.2.1.104). Catalysed by pyruvate dehydrogenase E1 component: aceE (EP12_14870); dihydrolipoyl dehydrogenase: EP12_14860; pyruvate dehydrogenase E2 component (dihydrolipoyllysine-residue acetyltransferase): aceF (EP12_14865).
  Succinate semialdehyde <=> Succinate. Succinate semialdehyde + NAD+ + H2O <=> Succinate + NADH + H+ (R00713, EC 1.2.1.16). Catalysed by succinate-semialdehyde dehydrogenase / glutarate-semialdehyde dehydrogenase: EP12_19420.
  Succinate semialdehyde <=> Succinate. Succinate semialdehyde + NADP+ + H2O <=> Succinate + NADPH + H+ (R00714, EC 1.2.1.16, 1.2.1.79). Catalysed by succinate-semialdehyde dehydrogenase / glutarate-semialdehyde dehydrogenase: EP12_19420.
  (S)-3-Hydroxybutanoyl-CoA <=> Acetoacetyl-CoA. (S)-3-Hydroxybutanoyl-CoA + NADP+ <=> Acetoacetyl-CoA + NADPH + H+ (R01976, EC 1.1.1.157). Catalysed by 3-hydroxybutyryl-CoA dehydrogenase: EP12_16050.
  L-Glutamate <=> L-Glutamine. 2 L-Glutamate + NADP+ <=> L-Glutamine + 2-Oxoglutarate + NADPH + H+ (R00114, EC 1.4.1.13). Catalysed by glutamate synthase (NADPH) large chain: gltB; glutamate synthase (NADPH) small chain: EP12_15530.
  2-Oxoglutarate <=> Succinyl-CoA. 2-Oxoglutarate + CoA + NAD+ <=> Succinyl-CoA + CO2 + NADH + H+ (R08549, EC 1.2.1.105). Catalysed by 2-oxoglutarate dehydrogenase E1 component: EP12_09730; dihydrolipoyl dehydrogenase: EP12_14860; 2-oxoglutarate dehydrogenase E2 component (dihydrolipoamide succinyltransferase): EP12_09735.
  L-Glutamate <=> 4-Aminobutanoate. L-Glutamate <=> 4-Aminobutanoate + CO2 (R00261, EC 4.1.1.15). Catalysed by glutamate decarboxylase: EP12_17875.
  (S)-4-Amino-5-oxopentanoate <=> 5-Aminolevulinate. 5-Aminolevulinate <=> (S)-4-Amino-5-oxopentanoate (R02272, EC 5.4.3.8). Catalysed by glutamate-1-semialdehyde 2,1-aminomutase: EP12_02230.
  5-Aminolevulinate <=> Porphobilinogen. 2 5-Aminolevulinate <=> Porphobilinogen + 2 H2O (R00036, EC 4.2.1.24). Catalysed by porphobilinogen synthase: EP12_02640.
  Porphobilinogen <=> Hydroxymethylbilane. 4 Porphobilinogen + H2O <=> Hydroxymethylbilane + 4 Ammonia (R00084, EC 2.5.1.61). Catalysed by hydroxymethylbilane synthase: EP12_00625.
  Hydroxymethylbilane <=> Uroporphyrinogen III. Hydroxymethylbilane <=> Uroporphyrinogen III + H2O (R03165, EC 4.2.1.75). Catalysed by uroporphyrinogen-III synthase: EP12_00620.
